EMBL GEMs Prevotella aurantiaca JCM 15754: Reactions with no subsystem
Organism: Prevotella aurantiaca JCM 15754
8 reactions and 5 genes.

reaction | equation | compartment | EC | gene rule | PMID
GTHPe_1: Glutathione peroxidase | Oxidized glutathione + 2 H2O <-> 2 Reduced glutathione + Hydrogen peroxide | extracellular space | - | HXN26_RS03560 | -
HHDDI_1: 2-hydroxyhepta-2,4-diene-1,7-dioate isomerase | 2-Hydroxyhepta-2-4-dienedioate <-> 2-Oxohept-3-ene-1,7-dioate | cytosol | - | - | -
NCTPPRT: Nicotinate phosphoribosyltransferase | Nicotinate D-ribonucleotide + Diphosphate <-> H+ + Nicotinate + 5-Phospho-alpha-D-ribose 1-diphosphate | cytosol | - | - | -
PGK_1: Phosphoglycerate kinase | 3-Phospho-D-glyceroyl phosphate + ADP <-> 3-Phospho-D-glycerate + ATP | cytosol | - | WP_025001114.1 | -
PGM_1: Phosphoglycerate mutase | 3-Phospho-D-glycerate <-> D-Glycerate 2-phosphate | cytosol | 5.4.2.12 | WP_025000627.1 or WP_025001670.1 | -
POR_2: Pyruvate synthase | CoA + Pyruvate + Ferredoxin (oxidized form 4:2) <-> Acetyl-CoA + CO2 + H+ + Ferredoxin (reduced form 4:2) | cytosol | - | WP_025001369.1 | -
SCYSSL_1: SCYSSL | 2 Reduced glutathione + S-Sulfo-L-cysteine <-> L-Cysteine + Oxidized glutathione + H+ + Sulfite | cytosol | - | - | -
Growth: Biomass reaction | 0.000215957 10-Formyltetrahydrofolate + 0.497466 L-Alanine + 0.000215957 S-Adenosyl-L-methionine + 0.286451 L-Arginine + 0.233442 L-Asparagine + 0.233442 L-Aspartate + 52.4155 ATP + 0.00504062 Calcium + 0.00504062 Chloride + 0.000557809 CoA + 9.68419e-05 Co2+ + 0.129292 CTP + 0.000686609 Cu2+ + 0.0886878 L-Cysteine + 0.0253397 DATP + 0.0261638 DCTP + 0.0261638 DGTP + 0.0253397 DTTP + 0.000215957 FAD + 0.00650293 Fe2+ + 0.00756142 Fe3+ + 0.254849 L-Glutamine + 0.254849 L-Glutamate + 0.59329 Glycine + 0.208303 GTP + 47.0666 H2O + 0.0917461 L-Histidine + 0.281354 L-Isoleucine + 0.189029 Potassium + 0.436303 L-Leucine + 0.332324 L-Lysine + 0.148832 L-Methionine + 0.00840103 Magnesium + 0.000215957 5,10-Methylenetetrahydrofolate + 0.000669178 Mn2+ + 9.68419e-05 Menaquinol 8 + 0.00177318 NAD+ + 0.000432883 NADP+ + 0.179414 L-Phenylalanine + 0.214074 L-Proline + 0.000215957 Pyridoxal 5'-phosphate + 0.000215957 Riboflavin + 0.208977 L-Serine + 0.004201 Sulfate + 0.000215957 5,6,7,8-Tetrahydrofolate + 0.000215957 Thiamine diphosphate + 0.245675 L-Threonine + 0.0550478 L-Tryptophan + 0.133541 L-Tyrosine + 0.0968419 Undecaprenyl-diphospho-N-acetylmuramoyl-(N-acetylglucosamine)-L-ala-D-glu-meso-2,6-diaminopimeloyl-D-ala-D-ala + 0.139553 UTP + 0.409798 L-Valine + 0.000330231 Zinc -> 52.2462 ADP + 52.2462 H+ + 52.242 Phosphate + 0.749462 Diphosphate | cytosol | - | - | -

Genes: HXN26_RS03560, WP_025001114.1, WP_025000627.1, WP_025001670.1, WP_025001369.1